One subsystem of AGORA2 Escherichia coli KTE22, a genome-scale metabolic model of Escherichia coli KTE22, version 2.01: 11 reactions and 14 genes.

1. 2-hydroxyglutarate dehydrogenase, EC 1.1.99.2
   2-Oxoglutarate + H+ + NADH ⇌ 2-hydroxyglutarate + NAD+  (cytosol)
   Genes: WP_001332164.1 or WP_001331592.1

2. Acetyl-CoA:acetoacetyl-CoA transferase, reversible, EC 2.8.3.8
   Acetoacetyl-CoA + Acetate ⇌ Acetoacetate + Acetyl-CoA  (cytosol)
   Genes: (WEA_RS13875 or WEA_RS16810 or WEA_RS03950) and (WEA_RS03950 or WEA_RS16810 or WEA_RS13870)

3. (R)-3-Hydroxybutanoate:NAD+ oxidoreductase, EC 1.1.1.30
   (R)-3-hydroxybutyrate + NAD+ ⇌ Acetoacetate + H+ + NADH  (cytosol)
   Genes: WEA_RS11140

4. Acetyl-CoA:butyrate-CoA transferase, reversible, EC 2.8.3.8
   Acetate + Butanoyl-CoA ⇌ Acetyl-CoA + Butyrate  (cytosol)
   Genes: (WEA_RS13870 or WEA_RS16810 or WEA_RS03950) and (WEA_RS03950 or WEA_RS13875 or WEA_RS16810)

5. glutaryl-CoA dehydrogenase, EC 1.3.8.6
   FAD + glutaryl-CoA(5-) + H+ → crotonoyl-CoA(4-) + CO2 + FADH2  (cytosol)

6. acyl-CoA dehydrogenase (butanoyl-CoA), EC 1.3.8.1
   crotonoyl-CoA(4-) + H+ + NADH ⇌ Butanoyl-CoA + NAD+  (cytosol)
   Genes: WEA_RS23460

7. malate decarboxylating oxidoreductase (decarboxylating), EC 1.1.1.83
   D-Malate + NAD+ → CO2 + NADH + Pyruvate  (cytosol)
   Genes: WEA_RS0124340 and WEA_RS0124340

8. acetoacetyl-CoA reductase reversible
   Acetoacetyl-CoA + H+ + NADPH → (S)-3-hydroxybutanoyl-CoA(4-) + NADP+  (cytosol)
   Genes: WP_000982270.1 or WP_000982270.1

9. (S)-3-Hydroxybutanoyl-coa[c] 3-epimerase, EC 5.1.2.3
   (S)-3-hydroxybutanoyl-CoA(4-) ⇌ (R)-3-hydroxybutanoyl-CoA(4-)  (cytosol)
   Genes: (WEA_RS05010 or WEA_RS13310) or (WEA_RS05010 or WEA_RS13310)

10. succinate-semialdehyde dehydrogenase (NAD), reversible, EC 1.2.1.16, 1.2.1.24
   H2O + NAD+ + Succinic semialdehyde ⇌ 2 H+ + NADH + Succinate  (cytosol)
   Genes: WEA_RS17500

11. succinate-semialdehyde dehydrogenase (NADP), reversible, EC 1.2.1.16
   H2O + NADP+ + Succinic semialdehyde ⇌ 2 H+ + NADPH + Succinate  (cytosol)
   Genes: WEA_RS11530

Genes: WP_001332164.1, WP_001331592.1, WEA_RS05010, WEA_RS13310, WEA_RS13875, WEA_RS16810, WEA_RS03950, WEA_RS13870, WEA_RS23460, WEA_RS11140, WEA_RS0124340, WP_000982270.1, WEA_RS17500, WEA_RS11530

Subsystem: Butanoate metabolism